B_producta (DriesClose/Validation-PaRMMoSaHN): PWY-6151-GS
Organism: an organism or community that the file does not name
10 reactions and 5 genes.

reaction | equation | compartment | EC | gene rule | PMID
S-Adenosyl-L-homocysteine homocysteinylribohydrolase | H2O + S-Adenosyl-homocysteine ⇌ Adenine + S-Ribosylhomocysteine | cytosol | 3.2.2.9 | OCPOBL_16615 | -
Methylthioadenosine methylthioribohydrolase | H2O + 5-Methylthioadenosine ⇌ Adenine + 5-Methylthio-D-ribose | cytosol | 3.2.2.9, 3.2.2.16 | OCPOBL_16615 | -
5'-deoxyadenosine nuclosidase | H2O + 5'-Deoxyadenosine ⇌ Adenine + 5'-deoxyribose | cytosol | 3.2.2.9 | OCPOBL_16615 | -
5'-deoxyadenosine nuclosidase | H2O + 5'-Deoxyadenosine ⇌ Adenine + 5-Deoxy-D-ribose | cytosol | 3.2.2.9 | OCPOBL_16615 | -
S-(5-deoxy-D-ribos-5-yl)-L-homocysteine homocysteine-lyase | H2O + S-Ribosylhomocysteine ⇌ Homocysteine + D-Ribose | cytosol | 4.4.1.21, 3.13.1.2 | OCPOBL_28720 | -
5-Methyltetrahydropteroyltri-L-glutamate:L-homocysteine S-methyltransferase | Homocysteine + 5-Methyltetrahydropteroyltri-L-glutamate → L-Methionine + Tetrahydropteroyltri-L-glutamate | cytosol | 2.1.1.14 | - | -
ATP:L-methionine S-adenosyltransferase | H2O + ATP + L-Methionine → PPi + Phosphate + H+ + S-Adenosyl-L-methionine | cytosol | 2.5.1.6, 2.4.2.13 | OCPOBL_07870 or OCPOBL_17275 or OCPOBL_18300 | -
5-methyltetrahydropteroyltri-L-glutamate:L-selenohomocysteine Se-methyltransferase | 5-Methyltetrahydropteroyltri-L-glutamate + Selenohomocysteine ⇌ Tetrahydropteroyltri-L-glutamate + Selenomethionine | cytosol | 2.1.1.13 | - | -
ATP:L-selenomethione S-adenosyltransferase | H2O + ATP + Selenomethionine → PPi + Phosphate + H+ + Se-Adenosylselenomethionine | cytosol | 2.5.1.6, 2.4.2.13 | OCPOBL_07870 or OCPOBL_17275 or OCPOBL_18300 | -
S-ribosylhomocysteine lyase | S-Ribosylhomocysteine ⇌ Homocysteine + 4-5-dihydroxy-2-3-pentanedione | cytosol | 4.4.1.21, 3.13.1.2 | OCPOBL_28720 | -

Genes: OCPOBL_07870, OCPOBL_17275, OCPOBL_18300, OCPOBL_16615, OCPOBL_28720